One subsystem of Path2Models BMID000000141149, a genome-scale metabolic model of Streptococcus pyogenes serotype M3 (strain ATCC BAA-595 / MGAS315): 22 reactions and 30 genes.
The model assigns no subsystems; reactions are grouped by the KEGG pathway of their KEGG reaction, so a group may be only a fragment of its pathway. Arrows are two-way because the pipeline did not curate directions.

1. D-fructose-1,6-bisphosphate D-glyceraldehyde-3-phosphate-lyase (glycerone-phosphate-forming), EC 4.1.2.13
   D-fructofuranose 1,6-bisphosphate(4-) <=> D-glyceraldehyde 3-phosphate + glycerone phosphate  (intracellular)
   Genes: SpyM3_1630 or MetaCyc_GJDL_1705_MONOMER

2. ATP:glycerone phosphotransferase, EC 2.7.1.29
   H(+) + ADP + glycerone phosphate <=> ATP + glycerone  (intracellular)

3. 2-Phospho-D-glycerate 2,3-phosphomutase, EC 5.4.2.1, 5.4.2.4
   3-phospho-D-glycerate <=> 2-phospho-D-glycerate  (intracellular)
   Genes: SpyM3_0422 or SpyM3_1090 or SpyM3_1536 or MetaCyc_GJDL_1152_MONOMER or MetaCyc_GJDL_1611_MONOMER

4. 2-phospho-D-glycerate hydro-lyase (phosphoenolpyruvate-forming), EC 4.2.1.11
   H2O + phosphoenolpyruvate <=> 2-phospho-D-glycerate  (intracellular)
   Genes: SpyM3_0479 or MetaCyc_GJDL_536_MONOMER

5. ATP:(R)-glycerate 2-phosphotransferase, EC 2.7.1.165, 2.7.1.31
   H(+) + 2-phospho-D-glycerate + ADP <=> D-glycerate + ATP  (intracellular)
   Genes: MetaCyc_GJDL_1723_MONOMER

6. ATP:D-fructose-6-phosphate 1-phosphotransferase, EC 2.7.1.11
   H(+) + D-fructofuranose 1,6-bisphosphate(4-) + ADP <=> ATP + beta-D-fructofuranose 6-phosphate(2-)  (intracellular)
   Genes: SpyM3_0913 or MetaCyc_GJDL_974_MONOMER

7. D-Fructose-1,6-bisphosphate 1-phosphohydrolase, EC 3.1.3.11
   H2O + D-fructofuranose 1,6-bisphosphate(4-) <=> beta-D-fructofuranose 6-phosphate(2-) + phosphate  (intracellular)
   Genes: SpyM3_0913

8. acetyl-CoA:phosphate acetyltransferase, EC 2.3.1.8
   CoA + acetyl phosphate(2-) <=> acetyl-CoA(4-) + phosphate  (intracellular)
   Genes: SpyM3_0787 or MetaCyc_GJDL_848_MONOMER

9. pyruvate:ferredoxin 2-oxidoreductase (CoA-acetylating), EC 1.2.7.-, 1.2.7.1
   H(+) + CO(2) + reduced ferredoxin + acetyl-CoA(4-) <=> CoA + oxidized ferredoxin + pyruvate  (intracellular)
   Genes: SpyM3_0661 or SpyM3_0662 or SpyM3_0663 or SpyM3_0664 or SpyM3_1596 or SpyM3_1749

10. ATP:pyruvate,water phosphotransferase, EC 2.7.9.2
   H2O + pyruvate + ATP <=> 2 H(+) + AMP + phosphoenolpyruvate + phosphate  (intracellular)
   Genes: SpyM3_0912

11. phosphate:oxaloacetate carboxy-lyase (adding phosphate;phosphoenolpyruvate-forming), EC 4.1.1.31
   H(+) + oxaloacetate + phosphate <=> CO(2) + H2O + phosphoenolpyruvate  (intracellular)
   Genes: SpyM3_0430

12. Formate:NAD+ oxidoreductase, EC 1.2.1.2
   formate + NAD(+) <=> NADH(2-) + CO(2)  (intracellular)
   Genes: MetaCyc_GJDL_1149_MONOMER

13. formate:NADP+ oxidoreductase, EC 1.2.1.2, 1.2.1.43
   formate + NADP(+) <=> CO(2) + NADPH  (intracellular)
   Genes: MetaCyc_GJDL_1149_MONOMER

14. (S)-malate:NAD+ oxidoreductase, EC 1.1.1.299, 1.1.1.37, 1.1.1.38
   H(+) + NADH(2-) + oxaloacetate <=> NAD(+) + (S)-malate  (intracellular)
   Genes: MetaCyc_GJDL_870_MONOMER

15. (S)-Malate:CoA ligase (ADP-forming), EC 6.2.1.9
   CoA + ATP + (S)-malate <=> (S)-malyl-CoA + ADP + phosphate  (intracellular)

16. (3S)-3-carboxy-3-hydroxypropanoyl-CoA glyoxylate-lyase (acetyl-CoA-forming), EC 4.1.3.24
   acetyl-CoA(4-) + glyoxylate <=> (S)-malyl-CoA  (intracellular)

17. ATP:acetate phosphotransferase, EC 2.7.2.1, 2.7.2.15
   acetyl phosphate(2-) + ADP <=> acetate + ATP  (intracellular)
   Genes: SpyM3_0086 or MetaCyc_GJDL_136_MONOMER or MetaCyc_GJDL_1344_MONOMER

18. trimethylamine:electron-transferring flavoprotein oxidoreductase(demethylating), EC 1.5.8.2
   H2O + Electron-transferring flavoprotein + trimethylamine <=> a reduced electron-transfer flavoprotein + formaldehyde + dimethylaminium  (intracellular)
   Genes: SpyM3_0859

19. S-(hydroxymethyl)glutathione synthase, EC 4.4.1.22
   formaldehyde + glutathione <=> S-(hydroxymethyl)glutathione(1-)  (intracellular)

20. 5,10-Methylenetetrahydrofolate:glycine hydroxymethyltransferase, EC 2.1.2.1
   (6R)-5,10-methylenetetrahydrofolate + H2O + glycine <=> L-serine + (6S)-5,6,7,8-tetrahydrofolate  (intracellular)
   Genes: SpyM3_0803 or MetaCyc_GJDL_864_MONOMER

21. 5,10-methylenetetrahydromethanopterin:glycine hydroxymethyltransferase, EC 2.1.2.-, 2.1.2.1
   H2O + glycine + 5,10-methylenetetrahydromethanopterin(3-) <=> L-serine + 5,6,7,8-tetrahydromethanopterin(3-)  (intracellular)
   Genes: SpyM3_0803

22. L-Serine:glyoxylate aminotransferase, EC 2.6.1.45
   L-serine + glyoxylate <=> glycine + 3-hydroxypyruvate  (intracellular)
   Genes: SpyM3_0803

Genes: SpyM3_1630, MetaCyc_GJDL_1705_MONOMER, SpyM3_0479, MetaCyc_GJDL_536_MONOMER, SpyM3_0422, SpyM3_1090, SpyM3_1536, MetaCyc_GJDL_1152_MONOMER, MetaCyc_GJDL_1611_MONOMER, SpyM3_0913, MetaCyc_GJDL_974_MONOMER, SpyM3_0803, MetaCyc_GJDL_864_MONOMER, SpyM3_0787, MetaCyc_GJDL_848_MONOMER, SpyM3_0086, MetaCyc_GJDL_136_MONOMER, MetaCyc_GJDL_1344_MONOMER, SpyM3_0430, SpyM3_0859, SpyM3_0661, SpyM3_0662, SpyM3_0663, SpyM3_0664, SpyM3_1596, SpyM3_1749, SpyM3_0912, MetaCyc_GJDL_1149_MONOMER, MetaCyc_GJDL_1723_MONOMER, MetaCyc_GJDL_870_MONOMER

Subsystem: Methane metabolism